One subsystem of batch_ecHMR2 (SysBioChalmers/EnzymeConstrained_humanModels), a genome-scale metabolic model of Homo sapiens: 91 reactions and 126 genes.

reaction | equation | compartment | EC | gene rule | PMID
HMR_3998 | ADP + H2O => AMP + Pi | cytosol | - | ENTPD2 or ENTPD1 or ENTPD3 or CANT1 or ENTPD5 or ENTPD8 or ENTPD4 or ENTPD6 | -
HMR_4000 | ATP => cAMP + PPi | cytosol | - | GUCY1B1 [GUCY1B3] or GUCY2C or ADCY2 or GUCY2F or ADCY7 or GUCY1B2 or ADCY4 or GUCY2D or ADCY3 or ADCY10 or GUCY1A2 or ADCY8 or NPR2 or ADCY9 or GUCY1A1 [GUCY1A3] or ADCY1 or NPR1 or ADCY5 or ADCY6 | -
HMR_4014 | cAMP + H2O => AMP | cytosol | - | PDE4A or PDE8A or PDE6C or PDE4C or PDE10A or PDE8B or PDE4D or PDE1A or PDE1B or PDE11A or PDE6A or PDE6B or IL18BP or PDE5A or PDE6H or PDE3B or PDE1C or PDE6D or PDE9A or PDE7B or PDE3A or PDE4B or PDE6G or PDE2A or PDE7A | -
HMR_4002 | 2 ADP => AMP + ATP | cytosol | - | AK2 or AK6 or AK1 or AK7 or AK3 or AK5 or AK9 or AK4 or AK8 | -
HMR_4004 | 2 ADP => AMP + ATP | mitochondria | - | AK2 or AK6 or AK1 or AK7 or AK3 or AK5 or AK9 or AK4 or AK8 | -
HMR_4010 | AMP + H2O => adenosine + Pi | cytosol | - | ACP3 [ACPP] or NT5C2 or NT5C1A or NT5C3A or NT5C or NT5E or NT5C3B or RBAK or NT5C1B or NT5M | -
HMR_4012 | adenosine + ATP => ADP + AMP | cytosol | - | ADK or DCK | -
HMR_4481 | adenosine + H2O => inosine + NH3 | cytosol | - | ADA2 or ADA | -
HMR_4081 | AMP + H2O => adenosine + Pi | extracellular | - | ACP3 [ACPP] or NT5C2 or NT5C1A or NT5C3A or NT5C or NT5E or NT5C3B or RBAK or NT5C1B or NT5M | -
HMR_4482 | adenosine + H2O => inosine + NH3 | extracellular | - | ADA2 or ADA | -
HMR_4082 | AMP + H2O => adenosine + Pi | mitochondria | - | ACP3 [ACPP] or NT5C2 or NT5C1A or NT5C3A or NT5C or NT5E or NT5C3B or RBAK or NT5C1B or NT5M | -
HMR_4022 | GTP => cGMP + PPi | cytosol | - | GUCY1B1 [GUCY1B3] or GUCY2C or ADCY2 or GUCY2F or ADCY7 or GUCY1B2 or ADCY4 or GUCY2D or ADCY3 or ADCY10 or GUCY1A2 or ADCY8 or NPR2 or ADCY9 or GUCY1A1 [GUCY1A3] or ADCY1 or NPR1 or ADCY5 or ADCY6 | -
HMR_4048 | cGMP + H2O => GMP | cytosol | - | PDE4A or PDE8A or PDE6C or PDE4C or PDE10A or PDE8B or PDE4D or PDE1A or PDE1B or PDE11A or PDE6A or PDE6B or IL18BP or PDE5A or PDE6H or PDE3B or PDE1C or PDE6D or PDE9A or PDE7B or PDE3A or PDE4B or PDE6G or PDE2A or PDE7A | -
HMR_4419 | GMP + H+ + NADPH => IMP + NADP+ + NH3 | cytosol | - | GMPR2 or GMPR | -
HMR_4040 | H2O + IMP + NAD+ => H+ + NADH + xanthosine-5-phosphate | cytosol | - | IMPDH1 or IMPDH2 | -
HMR_4705 | H2O + xanthosine-5-phosphate => Pi + xanthosine | cytosol | - | ACP3 [ACPP] or NT5C2 or NT5C1A or NT5C3A or NT5C or NT5E or NT5C3B or RBAK or NT5C1B or NT5M | -
HMR_4042 | aspartate + GTP + IMP => adenylosuccinate + GDP + Pi | cytosol | - | ADSS2 [ADSS] or ADSS1 [ADSSL1] | -
(reversible) | adenylosuccinate => AMP + fumarate | cytosol | - | TNRC6B or ADSL | -
HMR_4412 | AMP + fumarate => adenylosuccinate | cytosol | - | TNRC6B or ADSL | -
HMR_4812 | AICAR + fumarate => SAICAR | cytosol | - | TNRC6B or ADSL | -
(reversible) | SAICAR => AICAR + fumarate | cytosol | - | TNRC6B or ADSL | -
HMR_4417 | H2O + IMP => inosine + Pi | cytosol | - | ACP3 [ACPP] or NT5C2 or NT5C1A or NT5C3A or NT5C or NT5E or NT5C3B or RBAK or NT5C1B or NT5M | -
HMR_4449 | GMP + H2O => guanosine + Pi | cytosol | - | ACP3 [ACPP] or NT5C2 or NT5C1A or NT5C3A or NT5C or NT5E or NT5C3B or RBAK or NT5C1B or NT5M | -
HMR_4080 | AMP + H2O => IMP + NH3 | cytosol | - | AMPD2 or AMPD1 or AMPD3 | -
HMR_4134 | GDP + H2O => GMP + Pi | extracellular | - | ENTPD2 or ENTPD1 or ENTPD3 or CANT1 or ENTPD5 or ENTPD8 or ENTPD4 or ENTPD6 | -
HMR_4450 | GMP + H2O => guanosine + Pi | extracellular | - | ACP3 [ACPP] or NT5C2 or NT5C1A or NT5C3A or NT5C or NT5E or NT5C3B or RBAK or NT5C1B or NT5M | -
HMR_4171 | GDP + PEP => GTP + pyruvate | cytosol | - | PKM or PKLR | -
HMR_4290 | H2O + ITP => IDP + Pi | extracellular | - | ENTPD1 or ENTPD3 or ENTPD8 | -
HMR_4451 | ADP + GMP => ATP + guanosine | mitochondria | - | - | -
HMR_4602 | dGMP + H2O => deoxyguanosine + Pi | cytosol | - | ACP3 [ACPP] or NT5C2 or NT5C1A or NT5C3A or NT5C or NT5E or NT5C3B or RBAK or NT5C1B or NT5M | -
(reversible) | deoxyguanosine + Pi => 2-deoxy-D-ribose-1-phosphate + guanine | cytosol | - | TYMP or PNP | -
HMR_4603 | 2-deoxy-D-ribose-1-phosphate + guanine => deoxyguanosine + Pi | cytosol | - | TYMP or PNP | -
HMR_4695 | 2-deoxy-D-ribose-1-phosphate + adenine => deoxyadenosine + Pi | cytosol | - | TYMP or PNP | -
HMR_4694 | deoxyadenosine + H2O => deoxyinosine + NH3 | cytosol | - | ADA2 or ADA | -
(reversible) | deoxyinosine + Pi => 2-deoxy-D-ribose-1-phosphate + hypoxanthine | cytosol | - | TYMP or PNP | -
HMR_4709 | 2-deoxy-D-ribose-1-phosphate + hypoxanthine => deoxyinosine + Pi | cytosol | - | TYMP or PNP | -
(reversible) | deoxyadenosine + Pi => 2-deoxy-D-ribose-1-phosphate + adenine | cytosol | - | TYMP or PNP | -
HMR_9797 | adenine + H2O => hypoxanthine + NH3 | cytosol | - | - | -
HMR_4611 | ATP + thioredoxin => dATP + H2O + oxidized thioredoxin | cytosol | - | RRM2B or TXN or RRM1 or RRM2 | -
HMR_4487 | dATP + glucose => dADP + glucose-6-phosphate | cytosol | - | HKDC1 or HK1 or HK2 or HK3 | -
HMR_4421 | dADP + PEP => dATP + pyruvate | cytosol | - | PKM or PKLR | -
HMR_4489 | dATP + fructose => dADP + fructose-6-phosphate | cytosol | - | HKDC1 or HK1 or HK2 or HK3 | -
HMR_4480 | ADP + dADP => ATP + dAMP | cytosol | - | AK2 or ACADVL or AK6 or ACOX3 or AK1 or ACADM or AK7 or AK3 or ACAD8 or AK5 or AK9 or AK4 or AK8 or ACAD9 or LOC100507855 | -
HMR_4632 | dAMP + H2O => deoxyadenosine + Pi | cytosol | - | ACP3 [ACPP] or NT5C2 or NT5C1A or NT5C3A or NT5C or NT5E or NT5C3B or RBAK or NT5C1B or NT5M or NT5C1B-RDH14 | -
(reversible) | ATP + dAMP => ADP + dADP | cytosol | - | AK2 or ACADVL or AK6 or ACOX3 or AK1 or ACADM or AK7 or AK3 or ACAD8 or AK5 or AK9 or AK4 or AK8 or ACAD9 or LOC100507855 | -
(reversible) | ATP + dADP => ADP + dATP | cytosol | - | NME1-NME2 or NME3 or NME4 or NME5 or NME2P1 or NME7 or NME6 or NME1 or NME2 | -
HMR_4493 | dATP + mannose => dADP + mannose-6-phosphate | cytosol | - | HKDC1 or HK1 or HK2 or HK3 | -
HMR_4496 | dATP + glucosamine => dADP + glucosamine-6-phosphate | cytosol | - | HKDC1 or HK1 or HK2 or HK3 | -
HMR_4044 | ADP + dATP => ATP + dADP | cytosol | - | NME1-NME2 or NME3 or NME4 or NME5 or NME2P1 or NME7 or NME6 or NME1 or NME2 | -
HMR_4612 | ADP + thioredoxin => dADP + H2O + oxidized thioredoxin | cytosol | - | RRM2B or TXN or RRM1 or RRM2 | -
HMR_4614 | GTP + thioredoxin => dGTP + H2O + oxidized thioredoxin | cytosol | - | RRM2B or TXN or RRM1 or RRM2 | -
HMR_4570 | ADP + dGTP => ATP + dGDP | cytosol | - | NME1-NME2 or NME3 or NME4 or NME5 or NME2P1 or NME7 or NME6 or NME1 or NME2 | -
HMR_4573 | dGDP + PEP => dGTP + pyruvate | cytosol | - | PKM or PKLR | -
(reversible) | ATP + dGDP => ADP + dGTP | cytosol | - | NME1-NME2 or NME3 or NME4 or NME5 or NME2P1 or NME7 or NME6 or NME1 or NME2 | -
HMR_4615 | GDP + thioredoxin => dGDP + H2O + oxidized thioredoxin | cytosol | - | RRM2B or TXN or RRM1 or RRM2 | -
HMR_4617 | CTP + thioredoxin => dCTP + H2O + oxidized thioredoxin | cytosol | - | RRM2B or TXN or RRM1 or RRM2 | -
HMR_4618 | thioredoxin + UTP => dUTP + H2O + oxidized thioredoxin | cytosol | - | RRM2B or TXN or RRM1 or RRM2 | -
HMR_4619 | CDP + thioredoxin => dCDP + H2O + oxidized thioredoxin | cytosol | - | RRM2B or TXN or RRM1 or RRM2 | -
HMR_4621 | thioredoxin + UDP => dUDP + H2O + oxidized thioredoxin | cytosol | - | RRM2B or TXN or RRM1 or RRM2 | -
HMR_4664 | PRPP + xanthine => PPi + xanthosine-5-phosphate | cytosol | - | - | -
HMR_5301 | GTP + uridine => GDP + UMP | cytosol | - | UCK1 or UCK2 or UCKL1 | -
HMR_7144 | ADP-ribose + H2O => AMP + ribose-5-phosphate | cytosol | - | TRPM2 or NUDT5 or ADPRM or NUDT9 | -
HMR_4016 | ADP + GTP => ATP + GDP | cytosol | - | NME1-NME2 or NME3 or NME4 or NME5 or NME2P1 or NME7 or NME6 or NME1 or NME2 | -
HMR_4018 | ADP + GTP => ATP + GDP | mitochondria | - | NME1-NME2 or NME3 or NME4 or NME5 or NME2P1 or NME7 or NME6 or NME1 or NME2 | -
HMR_4420 | ADP + dATP => ATP + dADP | mitochondria | - | NME1-NME2 or NME3 or NME4 or NME5 or NME2P1 or NME7 or NME6 or NME1 or NME2 | -
HMR_4572 | ADP + dGTP => ATP + dGDP | mitochondria | - | NME1-NME2 or NME3 or NME4 or NME5 or NME2P1 or NME7 or NME6 or NME1 or NME2 | -
(reversible) | AMP + ATP => 2 ADP | cytosol | - | AK2 or AK6 or AK1 or AK7 or AK3 or AK5 or AK9 or AK4 or AK8 | -
(reversible) | AMP + ATP => 2 ADP | mitochondria | - | AK2 or AK6 or AK1 or AK7 or AK3 or AK5 or AK9 or AK4 or AK8 | -
(reversible) | ATP + GDP => ADP + GTP | cytosol | - | NME1-NME2 or NME3 or NME4 or NME5 or NME2P1 or NME7 or NME6 or NME1 or NME2 | -
(reversible) | ATP + GDP => ADP + GTP | mitochondria | - | NME1-NME2 or NME3 or NME4 or NME5 or NME2P1 or NME7 or NME6 or NME1 or NME2 | -
HMR_4486 | glucose + ITP => glucose-6-phosphate + IDP | cytosol | - | HKDC1 or HK1 or HK2 or HK3 | -
(reversible) | ATP + IDP => ADP + ITP | cytosol | - | NME1-NME2 or NME3 or NME4 or NME5 or NME2P1 or NME7 or NME6 or NME1 or NME2 | -
HMR_4488 | fructose + ITP => fructose-6-phosphate + IDP | cytosol | - | HKDC1 or HK1 or HK2 or HK3 | -
HMR_4492 | ITP + mannose => IDP + mannose-6-phosphate | cytosol | - | HKDC1 or HK1 or HK2 or HK3 | -
HMR_4495 | glucosamine + ITP => glucosamine-6-phosphate + IDP | cytosol | - | HKDC1 or HK1 or HK2 or HK3 | -
HMR_4291 | ADP + ITP => ATP + IDP | cytosol | - | NME1-NME2 or NME3 or NME4 or NME5 or NME2P1 or NME7 or NME6 or NME1 or NME2 | -
HMR_6602 | H2O2 + urate => alloxan + urea | cytosol | - | PRDX6 or EPX or PXDN or PXDNL or LPO | -
(reversible) | alloxan + urea => H2O2 + urate | cytosol | - | PRDX6 or EPX or PXDN or PXDNL or LPO | -
Urate:Oxygen Oxidoreductase | H2O + O2 + urate => 5-hydroxyisourate + H2O2 | cytosol | - | - | -
HMR_6610 | 5-hydroxyisourate + H2O => allantoin + CO2 | cytosol | - | - | -
HMR_6609 | allantoin + H2O => allantoate | cytosol | - | - | -
(reversible) | allantoate => allantoin + H2O | cytosol | - | - | -
(reversible) | 5-hydroxyisourate + H2O2 => H2O + O2 + urate | cytosol | - | - | -
(reversible) | hydroxide + urate => H2O + urate radical | cytosol | - | - | -
HMR_6605 | H2O + urate radical => hydroxide + urate | cytosol | - | - | -
(reversible) | monodehydroascorbate + urate => ascorbate + urate radical | cytosol | - | - | -
HMR_6606 | ascorbate + urate radical => monodehydroascorbate + urate | cytosol | - | - | -
(reversible) | hydroxyl radical + urate => H2O + urate radical | cytosol | - | - | -
HMR 6607 | H2O + urate radical => hydroxyl radical + urate | cytosol | - | - | -
HMR_6603 | H2O2 + urate => alloxan + urea | extracellular | - | PRDX6 or EPX or PXDN or PXDNL or LPO | -
(reversible) | alloxan + urea => H2O2 + urate | extracellular | - | PRDX6 or EPX or PXDN or PXDNL or LPO | -

Genes: ENTPD2, ENTPD1, ENTPD3, CANT1, ENTPD5, ENTPD8, ENTPD4, ENTPD6, GUCY1B1, GUCY2C, ADCY2, GUCY2F, ADCY7, GUCY1B2, ADCY4, GUCY2D, ADCY3, ADCY10, GUCY1A2, ADCY8, NPR2, ADCY9, GUCY1A1, ADCY1, NPR1, ADCY5, ADCY6, AK2, AK6, AK1, AK7, AK3, AK5, AK9, AK4, AK8, ACP3, NT5C2, NT5C1A, NT5C3A, NT5C, NT5E, NT5C3B, RBAK, NT5C1B, NT5M, ADK, DCK, PDE4A, PDE8A, PDE6C, PDE4C, PDE10A, PDE8B, PDE4D, PDE1A, PDE1B, PDE11A, PDE6A, PDE6B, IL18BP, PDE5A, PDE6H, PDE3B, PDE1C, PDE6D, PDE9A, PDE7B, PDE3A, PDE4B, PDE6G, PDE2A, PDE7A, IMPDH1, IMPDH2, ADSS2, ADSS1, AMPD2, AMPD1, AMPD3, PKM, PKLR, TNRC6B, ADSL, GMPR2, GMPR, ACADVL, ACOX3, ACADM, ACAD8, ACAD9, LOC100507855, ADA2, ADA, HKDC1, HK1, HK2, HK3, TYMP, PNP, RRM2B, TXN, RRM1, RRM2, NT5C1B-RDH14, UCK1, UCK2, UCKL1, PRDX6, EPX, PXDN, PXDNL, LPO, TRPM2, NUDT5, ADPRM, NUDT9, NME1-NME2, NME3, NME4, NME5, NME2P1, NME7, NME6, NME1, NME2

Subsystem: Purine metabolism